Glycine, serine and threonine metabolism in an organism or community that the file does not name
Subsystem of SRR9275357.asm1 (Gibbons-Lab/2021_microbiome_course_data), a genome-scale metabolic model of an organism or community that the file does not name. It holds 8 reactions and 8 genes.
The model file names no subsystems; reactions are grouped by the subsystem or pathway that their identifiers have in BiGG, VMH, KEGG or MetaCyc, so a group may be only a fragment of its pathway.

- Choline + NADP+ → Betaine aldehyde + H+ + NADPH in the cytosol. CHOLD3, encoded by k141_33_21 or k141_46_5.
- Betaine aldehyde + FAD + H2O → FADH2 + Glycine betaine + H+ in the cytosol. BEF, no gene assigned.
- L-2,4-Diaminobutanoate + 2-Oxoglutarate + H+ → L-Aspartate 4-semialdehyde + L-Glutamate in the cytosol. DABAAT (EC 2.6.1.76), encoded by k141_53_4.
- Glycine + H+ + Lipoylprotein S2X → S Aminomethyldihydrolipoylprotein CH6NS2X + CO2 in the cytosol. Glycine-cleavage complex (EC 1.4.4.2), encoded by k141_20_68 or (k141_20_68 and k141_46_53).
- 2-Oxobutanoate + CoA + NAD+ → CO2 + NADH + Propanoyl-CoA in the cytosol. 2-Oxobutanoate dehydrogenase, cytosolic, encoded by k141_46_53 or k141_71_94.
- L-Serine → 2-aminoprop-2-enoate + H2O + H+ in the cytosol. SERDA, encoded by k141_71_37.
- 2-aminoprop-2-enoate + H2O + H+ → Ammonium + Pyruvate in the cytosol. APDH, no gene assigned.
- L-Serine → H+ + Ammonia + Pyruvate in the cytosol. L-serine ammonia-lyase (EC 4.3.1.15, 4.3.1.17, 4.3.1.19), encoded by k141_12_2.